Butanoate metabolism in Bacteroides fragilis NCTC 9343
Subsystem of AGORA 1.03 Bacteroides fragilis NCTC 9343, a genome-scale metabolic model of Bacteroides fragilis NCTC 9343. It holds 3 reactions and 5 genes.

reaction | equation | compartment | EC | gene rule | PMID
acetoin dehydrogenase complex | (R)-Acetoin + Coenzyme A + Nicotinamide adenine dinucleotide ⇌ acetaldehyde + Acetyl-CoA + proton + Nicotinamide adenine dinucleotide - reduced | cytosol | - | 6666666.58860.peg.1622 and 6666666.58860.peg.1624 and 6666666.58860.peg.1625 and 6666666.58860.peg.1625 | -
Butyrate kinase, reversible | ATP + butyrate ⇌ ADP + Butanoyl phosphate | cytosol | 2.7.2.7 | 6666666.58860.peg.4349 | -
Phosphate butyryltransferase (EC 2.3.1.19) | Butanoyl-CoA + hydrogenphosphate ⇌ Butanoyl phosphate + Coenzyme A | cytosol | 2.3.1.19 | 6666666.58860.peg.4350 | -

Genes: 6666666.58860.peg.1622, 6666666.58860.peg.1624, 6666666.58860.peg.1625, 6666666.58860.peg.4349, 6666666.58860.peg.4350